Cardiolipin Biosynthesis CL(15:0/22:0/i-24:0/i-24:0) (PW305955)

Organism: Mus musculus
Category: Metabolic
Propagated by homology from PW223982

Description:
Cardiolipin (CL) is an important component of the inner mitochondrial membrane where it constitutes about 20% of the total lipid composition. It is essential for the optimal function of numerous enzymes that are involved in mitochondrial energy metabolism (Wikipedia). Cardiolipin biosynthesis occurs mainly in the mitochondria, but there also exists an alternative synthesis route for CDP-diacylglycerol that takes place in the endoplasmic reticulum. This second route may supplement this pathway. All membrane-localized enzymes are coloured dark green in the image. First, dihydroxyacetone phosphate (or glycerone phosphate) from glycolysis is used by the cytosolic enzyme glycerol-3-phosphate dehydrogenase [NAD(+)] to synthesize sn-glycerol 3-phosphate. Second, the mitochondrial outer membrane enzyme glycerol-3-phosphate acyltransferase esterifies an acyl-group to the sn-1 position of sn-glycerol 3-phosphate to form 1-acyl-sn-glycerol 3-phosphate (lysophosphatidic acid or LPA). Third, the enzyme 1-acyl-sn-glycerol-3-phosphate acyltransferase converts LPA into phosphatidic acid (PA or 1,2-diacyl-sn-glycerol 3-phosphate) by esterifying an acyl-group to the sn-2 position of the glycerol backbone. PA is then transferred to the inner mitochondrial membrane to continue cardiolipin synthesis. Fourth, magnesium-dependent phosphatidate cytidylyltransferase catalyzes the conversion of PA into CDP-diacylglycerol. Fifth, CDP-diacylglycerol--glycerol-3-phosphate 3-phosphatidyltransferase synthesizes phosphatidylglycerophosphate (PGP). Sixth, phosphatidylglycerophosphatase and protein-tyrosine phosphatase dephosphorylates PGP to form phosphatidylglycerol (PG). Last, cardiolipin synthase catalyzes the synthesis of cardiolipin by transferring a phosphatidyl group from a second CDP-diacylglycerol to PG. It requires a divalent metal cation cofactor.

Metabolites:
CDP-DG(15:0/15:0); Coenzyme A; Cytidine monophosphate; Cytidine triphosphate; Dihydroxyacetone phosphate; Glycerol 3-phosphate; Hydrogen Ion; LysoPA(15:0/0:0); NAD; NADH; Oleoyl-CoA; PA(15:0/15:0); PG(16:0/16:0); PGP(15:0/15:0); Phosphate; Pyrophosphate; Tetradecanoyl-CoA ; Water